methionine synthesis in Arabidopsis thaliana
Subsystem of Result_Arabidopsis_CoreModel (ankueken/SCC), a genome-scale metabolic model of Arabidopsis thaliana. It holds 6 reactions and 13 genes.

1. CTH synthase (CTHS_h), EC 2.5.1.48
   Cysteine + O-Phosphohomoserine → Orthophosphate + Cystathionine  (chloroplast)
   Genes: MTO1

2. CTH beta-lyase (CTHL_h), EC 4.4.1.8
   H2O, water + Cystathionine → Pyruvate + Ammonia + Homocysteine  (chloroplast)
   Genes: 4*(CBL)

3. Met synthase (MetS_c), EC 2.1.1.14
   5-Methyltetrahydrofolate + Homocysteine → 5,6,7,8-Tetrahydrofolate + Methionine  (cytosol)
   Genes: MS3 or ATMS1 or MS2

4. Met adenosyltransferase (MetAdT_h), EC 2.5.1.6
   ATP + H2O, water + Methionine → H+, proton + Orthophosphate + Diphosphate, Pyrophosphate + Adenosylmethionine  (cytosol)
   Genes: SAM1 or MAT3

5. H-Cys S-Met-transf. (HCysMT_c), EC 2.1.1.10
   Homocysteine + Adenosylmethionine → Methionine + Adenosylhomocysteine  (cytosol)
   Genes: HMT-1 or HMT2 or HMT3

6. aH-Cysase (Cysase_c), EC 3.3.1.1
   H2O, water + Adenosylhomocysteine ⇌ Adenosine + Homocysteine  (cytosol)
   Genes: SAHH2 or HOG1

Genes: MTO1, 4*, CBL, MS3, ATMS1, MS2, SAM1, MAT3, HMT-1, HMT2, HMT3, SAHH2, HOG1